One subsystem of AGORA2 Helicobacter pylori 51, a genome-scale metabolic model of Helicobacter pylori 51, version 2.01: 4 reactions and 2 genes.
Reactions are grouped by the subsystem they have in other AGORA2 strains.

1. Coniferyl aldehyde:NADP oxidoreductase
   Coniferaldehyde + Water + Nicotinamide adenine dinucleotide phosphate ⇌ Ferulate + 2 proton + Nicotinamide adenine dinucleotide phosphate - reduced  (cytoplasm)
   Genes: WP_000418360.1 or KHP_RS01280

2. Coniferyl aldehyde:NAD oxidoreductase
   Coniferaldehyde + Water + Nicotinamide adenine dinucleotide ⇌ Ferulate + 2 proton + Nicotinamide adenine dinucleotide - reduced  (cytoplasm)
   Genes: WP_000418360.1 or KHP_RS01280

3. sinapoyl aldehyde:NADP oxidoreductase
   Water + Nicotinamide adenine dinucleotide phosphate + Sinapaldehyde ⇌ 2 proton + Nicotinamide adenine dinucleotide phosphate - reduced + Sinapate  (cytoplasm)
   Genes: WP_000418360.1 or KHP_RS01280

4. sinapoyl aldehyde:NAD oxidoreductase
   Water + Nicotinamide adenine dinucleotide + Sinapaldehyde ⇌ 2 proton + Nicotinamide adenine dinucleotide - reduced + Sinapate  (cytoplasm)
   Genes: WP_000418360.1 or KHP_RS01280

Subsystem: Phenylpropanoid biosynthesis